ModelinRefCondition_cmp (SystemsBioinformatics/cbmpy): Arginine and proline metabolism
Organism: an organism or community that the file does not name
34 reactions.
The model file names no subsystems; reactions are grouped by the subsystem or pathway that their identifiers have in BiGG, VMH, KEGG or MetaCyc, so a group may be only a fragment of its pathway.

reaction | equation | compartment | EC | gene rule | PMID
HPROb: L-hydroxyproline reductase (NADP) | 2 H+ + NADPH + L-1-Pyrroline-3-hydroxy-5-carboxylate <=> NADP+ + trans-4-Hydroxy-L-proline | cytosol | 1.5.1.12, 1.5.1.2 | - | -
HPROa: L-hydroxyproline reductase (NAD) | 2 H+ + NADH + L-1-Pyrroline-3-hydroxy-5-carboxylate <=> NAD+ + trans-4-Hydroxy-L-proline | cytosol | 1.5.1.12, 1.5.1.2 | - | -
PROAKGOX1r: L-Proline,2-oxoglutarate:oxygen oxidoreductase (4-hydroxylating) (ER) | O2 + L-Proline + 2-Oxoglutarate <=> Succinate + CO2 + trans-4-Hydroxy-L-proline | cytosol | 1.14.11, 1.14.11.2 | - | -
CBMK: Carbamate kinase | ATP + CO2 + Ammonium => ADP + 2 H+ + Carbamoyl phosphate | cytosol | - | - | -
OCBT: ornithine carbamoyltransferase | Carbamoyl phosphate + Ornithine <=> H+ + Phosphate + L-Citrulline | cytosol | 2.1.3.3 | - | -
ARGSS: argininosuccinate synthase | ATP + L-Aspartate + L-Citrulline => H+ + Diphosphate + AMP + N(omega)-(L-Arginino)succinate | cytosol | 6.3.4.5 | - | -
ARGSL: argininosuccinate lyase | N(omega)-(L-Arginino)succinate <=> Fumarate + L-Arginine | cytosol | 4.3.2.1 | - | -
ARGDC: arginine decarboxylase | H+ + L-Arginine => CO2 + Agmatine | cytosol | 4.1.1.19 | - | -
AGMT: agmatinase | H2O + Agmatine => Putrescine + Urea | cytosol | 3.5.3.11 | - | -
SPMS: spermidine synthase | Putrescine + S-Adenosylmethioninamine => H+ + 5-Methylthioadenosine + Spermidine | cytosol | 2.5.1.16 | - | -
MTAP: 5'-methylthioadenosine phosphorylase | Phosphate + 5-Methylthioadenosine => Adenine + 5-Methylthio-5-deoxy-D-ribose 1-phosphate | cytosol | 2.4.2.28 | - | -
MTRI: 5-methylthioribose-1-phosphate isomerase | 5-Methylthio-5-deoxy-D-ribose 1-phosphate => 5-Methylthio-5-deoxy-D-ribulose 1-phosphate | cytosol | 5.3.1.23 | - | -
AMID: amidase | H2O + 4-Guanidinobutanamide => Ammonium + 4-Guanidinobutanoate | cytosol | 3.5.1.4 | - | -
GDBTALDH: 4 Guanidinobutanoate | 4-Guanidinobutanal + NAD+ + H2O <=> 4-Guanidinobutanoate + NADH + H+ | cytosol | 1.2.1.54 | - | -
GUDBUTNAH: 4-Guanidinobutanoate amidinohydrolase | 4-Guanidinobutanoate + H2O => 4-Aminobutanoate + Urea | cytosol | 3.5.3.7 | - | -
ABTA: 4-aminobutyrate transaminase | 4-Aminobutanoate + 2-Oxoglutarate => L-Glutamate + Succinic semialdehyde | cytosol | 2.6.1.19 | - | -
ACGS: N-acetylglutamate synthase | Acetyl-CoA + L-Glutamate => H+ + N-Acetyl-L-glutamate + CoA | cytosol | 2.3.1.1 | - | -
ACGK: acetylglutamate kinase | ATP + N-Acetyl-L-glutamate => ADP + N-Acetyl-L-glutamyl 5-phosphate | cytosol | 2.7.2.8 | - | -
AGPR: N-acetyl-g-glutamyl-phosphate reductase | NADP+ + Phosphate + N-Acetyl-L-glutamate 5-semialdehyde <=> H+ + NADPH + N-Acetyl-L-glutamyl 5-phosphate | cytosol | 1.2.1.38 | - | -
ACOTA: acetylornithine transaminase | N2-Acetyl-L-ornithine + 2-Oxoglutarate <=> L-Glutamate + N-Acetyl-L-glutamate 5-semialdehyde | cytosol | 2.6.1.11 | - | -
GLU5K: glutamate 5-kinase | ATP + L-Glutamate => ADP + L-Glutamate 5-phosphate | cytosol | 2.7.2.11 | - | -
G5SD: glutamate-5-semialdehyde dehydrogenase | H+ + NADPH + L-Glutamate 5-phosphate => NADP+ + Phosphate + L-Glutamate 5-semialdehyde | cytosol | 1.2.1.41 | - | -
G5SADs: L-glutamate 5-semialdehyde dehydratase (spontaneous) | L-Glutamate 5-semialdehyde => H+ + H2O + 1-Pyrroline-5-carboxylate | cytosol | - | - | -
P5CR: pyrroline-5-carboxylate reductase(nadph) | 2 H+ + NADPH + 1-Pyrroline-5-carboxylate => NADP+ + L-Proline | cytosol | 1.5.1.2 | - | -
PROD2: Proline dehydrogenase | FAD [cytosol] + L-Proline [cytosol] => H+ [cytosol] + FADH2 [extracellular space] + 1-Pyrroline-5-carboxylate [cytosol] | several | 1.5.-.-, 1.5.99.8 | - | -
P5CD: 1-pyrroline-5-carboxylate dehydrogenase | NAD+ + 2 H2O + 1-Pyrroline-5-carboxylate => H+ + NADH + L-Glutamate | cytosol | 1.2.1.88, 1.5.1.12 | - | -
P5CRx: pyrroline-5-carboxylate reductase(nadh) | 2 H+ + NADH + 1-Pyrroline-5-carboxylate => NAD+ + L-Proline | cytosol | 1.5.1.2, 1.5.99.8 | - | -
NABTNO: N4-Acetylaminobutanal_NAD+ oxidoreductase | NAD+ + H2O + N4-Acetylaminobutanal => 2 H+ + NADH + 4-Acetamidobutanoate | cytosol | 1.2.1.3 | - | -
ORNTA: ornithine transaminase | 2-Oxoglutarate + Ornithine => L-Glutamate + L-Glutamate 5-semialdehyde | cytosol | 2.6.1.13 | - | -
ABUTD: Aminobutyraldehyde dehydrogenase | NAD+ + H2O + 4-Aminobutanal => 2 H+ + NADH + 4-Aminobutanoate | cytosol | 1.2.1.-, 1.2.1.19, 1.2.1.3 | - | -
ADMDC: adenosylmethionine decarboxylase | H+ + S-Adenosyl-L-methionine => CO2 + S-Adenosylmethioninamine | cytosol | 4.1.1.50 | - | -
CBPS: carbamoyl-phosphate synthase (glutamine-hydrolysing) | 2 ATP + H2O + Bicarbonate + L-Glutamine => 2 ADP + 2 H+ + Phosphate + L-Glutamate + Carbamoyl phosphate | cytosol | 6.3.5.5 | - | -
PHCD: L-1-pyrroline-3-hydroxy-5-carboxylate dehydrogenase | NAD+ + 2 H2O + L-1-Pyrroline-3-hydroxy-5-carboxylate => H+ + NADH + L-erythro-4-Hydroxyglutamate | cytosol | 1.2.1.88, 1.5.1, 1.5.1.12 | - | -
EHGLAT: L-erythro-4-Hydroxyglutamate_2-oxoglutarate aminotransferase | 2-Oxoglutarate + L-erythro-4-Hydroxyglutamate => L-Glutamate + 4-Hydroxy-2-oxoglutarate | cytosol | 2.6.1.23 | - | -